AGORA2 Escherichia coli DEC5A: Propanoate metabolism
Organism: Escherichia coli DEC5A
16 reactions and 30 genes.

- 2-Hydroxybutyrate + NAD+ <=> 2-Oxobutanoate + H+ + NADH in the cytosol. 2-Hydroxybutyrate:NAD+ Oxidoreductase (EC 1.1.1.27), encoded by ECDEC5A_RS20320.
- 2-Oxobutanoate + CoA => Formate + Propanoyl-CoA in the cytosol. 2-Oxobutanoate formate lyase (EC 2.3.1.54), encoded by (ECDEC5A_RS19760 or ECDEC5A_RS27900 or ECDEC5A_RS07035 or ECDEC5A_RS03015) or ECDEC5A_RS07035.
- H2O + Oxaloacetate + Propanoyl-CoA => 2-methylcitrate(3-) + CoA + H+ in the cytosol. 2-Methylcitrate Synthase (EC 2.3.3.5), encoded by (ECDEC5A_RS22275 or WP_001285914.1) or ECDEC5A_RS02715.
- 2-methylcitrate(3-) => (Z)-but-2-ene-1,2,3-tricarboxylate + H2O in the cytosol. 2-methylcitrate dehydratase (EC 4.2.1.79), encoded by ECDEC5A_RS22270 or WP_001275850.1.
- (Z)-but-2-ene-1,2,3-tricarboxylate + H2O => (2S,3R)-3-hydroxybutane-1,2,3-tricarboxylate in the cytosol. 2-methylisocitrate dehydratase (EC 4.2.1.99), no gene assigned.
- (2S,3R)-3-hydroxybutane-1,2,3-tricarboxylate <=> Pyruvate + Succinate in the cytosol. methylisocitrate lyase (EC 4.1.3.30), encoded by WP_000052201.1 or ECDEC5A_RS22280.
- Malonyl-CoA + Pyruvate <=> Acetyl-CoA + Oxaloacetate in the cytosol. Malonyl CoA pyruvate carboxytransferase, encoded by ECDEC5A_RS01560.
- (S)-methylmalonyl-CoA(5-) + Pyruvate <=> Oxaloacetate + Propanoyl-CoA in the cytosol. S 2 Methyl 3 oxopropanoyl CoA pyruvate carboxyltransferase, encoded by ECDEC5A_RS01560.
- phosphate + Propanoyl-CoA => CoA + Propanoyl phosphate in the cytosol. Phosphate acetyltransferase (EC 2.3.1.8), encoded by WP_000086713.1 or ECDEC5A_RS11500 or WP_000582946.1.
- ADP + Propanoyl phosphate <=> ATP + Propionate in the cytosol. Propionate kinase (EC 2.7.2.1), encoded by (ECDEC5A_RS11505 or WP_000095707.1 or ECDEC5A_RS07030) or ECDEC5A_RS07030 or ECDEC5A_RS07030.
- ATP + CoA + Propionate => ADP + phosphate + Propanoyl-CoA in the cytosol. Acetate Coenzyme A Ligase (ADP-Forming) (EC 6.2.1.13), encoded by (ECDEC5A_RS02410 or WP_000078195.1) and (ECDEC5A_RS22265 or WP_000010270.1).
- ATP + CoA + Propionate => AMP + Propanoyl-CoA + Diphosphate in the cytosol. Acetyl Coenzyme A Synthase (Propionate) (EC 6.2.1.17), encoded by ECDEC5A_RS22265 or WP_000010270.1.
- 3-hydroxypropionate + NAD+ <=> H+ + 3-oxopropanoate + NADH in the cytosol. 3-Hydroxypropionate Dehydrogenase (EC 1.1.1.59), encoded by ECDEC5A_RS15790.
- CoA + 3-oxopropanoate + NADP+ <=> H+ + Malonyl-CoA + NADPH in the cytosol. 3-Oxopropanoate:NADP+ oxidoreductase (decarboxylating, CoA-acetylating), encoded by WP_000799956.1 or ECDEC5A_RS05630.
- Acetoacetate + ATP + CoA => Acetoacetyl-CoA + AMP + Diphosphate in the cytosol. Acetoacetyl Coenzyme A:Acetate Coa-Transferase (EC 6.2.1.16), encoded by (WP_032172949.1 or ECDEC5A_RS14485) and unknown gene.
- Succinyl-CoA <=> (R)-methylmalonyl-CoA(5-) in the cytosol. Methylmalonyl-CoA mutase (EC 5.4.99.2), encoded by ECDEC5A_RS08525 or WP_000064228.1.